One subsystem of S. cerevisiae genome-scale model (bheavner/yeast_models), a genome-scale metabolic model of Saccharomyces cerevisiae: 9 reactions and 7 genes.

1. ATP phosphoribosyltransferase, EC 2.4.2.17
   5-phospho-alpha-D-ribose 1-diphosphate + ATP → 1-(5-phospho-D-ribosyl)-ATP + diphosphate  (cytoplasm)
   Genes: HIS1

2. Phosphoribosyl-ATP pyrophosphohydrolase, EC 3.6.1.31
   1-(5-phospho-D-ribosyl)-ATP → phosphoribosyl-AMP + diphosphate  (cytoplasm)
   Genes: HIS4

3. Phosphoribosyl-AMP cyclohydrolase, EC 3.5.4.19
   phosphoribosyl-AMP → 1-(5-phospho-D-ribosyl)-5-[(5-phospho-D-ribosylamino)methylideneamino]imidazole-4-carboxamide  (cytoplasm)
   Genes: HIS4

4. 1-(5-phosphoribosyl)-5-[(5-phosphoribosylamino)methylideneamino] imidazole-4-carboxamide isomerase, EC 5.3.1.16
   1-(5-phospho-D-ribosyl)-5-[(5-phospho-D-ribosylamino)methylideneamino]imidazole-4-carboxamide → 5-[(5-phospho-1-deoxy-D-ribulos-1-ylamino)methylideneamino]-1-(5-phospho-D-ribosyl)imidazole-4-carboxamide  (cytoplasm)
   Genes: HIS6

5. Imidazole glycerol phosphate synthase hisHF, EC 2.4.2.-
   L-glutamine + 5-[(5-phospho-1-deoxy-D-ribulos-1-ylamino)methylideneamino]-1-(5-phospho-D-ribosyl)imidazole-4-carboxamide → 5-amino-1-(5-phospho-D-ribosyl)imidazole-4-carboxamide + D-erythro-1-(imidazol-4-yl)glycerol 3-phosphate + L-glutamate  (cytoplasm)
   Genes: HIS7

6. Imidazoleglycerol-phosphate dehydratase, EC 4.2.1.19
   D-erythro-1-(imidazol-4-yl)glycerol 3-phosphate → 3-(imidazol-4-yl)-2-oxopropyl phosphate  (cytoplasm)
   Genes: HIS3

7. Histidinol-phosphate aminotransferase, EC 2.6.1.9
   3-(imidazol-4-yl)-2-oxopropyl phosphate + L-glutamate → 2-oxoglutarate + L-histidinol phosphate  (cytoplasm)
   Genes: HIS5

8. Histidinol-phosphatase, EC 3.1.3.15
   L-histidinol phosphate → L-histidinol + phosphate  (cytoplasm)
   Genes: HIS2

9. Histidinol dehydrogenase, EC 1.1.1.23
   L-histidinol + 2 NAD(+) → L-histidine + 2 NADH  (cytoplasm)
   Genes: HIS4

Genes: HIS1, HIS4, HIS6, HIS3, HIS5, HIS2, HIS7

Subsystem: Histidine metabolism